Metabolic pathways - Thermus brockianus (part 4 of 6)
KEGG pathway tbc01100
Organism: Thermus brockianus (Prokaryotes > Bacteria > Deinococcota > Thermus)
Genes are placed on KEGG's reference pathway by orthology. The organism may not use every step.

## Ornithine biosynthesis, mediated by LysW, glutamate => ornithine (module M00763, partly present)
4. LysW-L-glutamate 5-semialdehyde <=> LysW-L-ornithine. Reaction R10932. No gene is listed for this step.
5. LysW-L-ornithine <=> L-Ornithine. LysW-L-ornithine + H2O <=> L-Ornithine + alpha-Aminoadipate carrier protein LysW (R10933, EC 3.5.1.132). Catalysed by [amino group carrier protein]-lysine/ornithine hydrolase: A0O31_00749.

## Denitrification, nitrate => nitrogen (module M00529, partly present)
1. Nitrate <=> Nitrite. Nitrite + Acceptor + H2O <=> Nitrate + Reduced acceptor (R00798, EC 1.7.99.-). Catalysed by nitrate reductase / nitrite oxidoreductase, alpha subunit: A0O31_00416; nitrate reductase / nitrite oxidoreductase, beta subunit: narH (A0O31_00415); nitrate reductase gamma subunit: narI (A0O31_00413).
2. Nitrite <=> Nitric oxide. Nitric oxide + H2O + Ferricytochrome c <=> Nitrite + Ferrocytochrome c + H+ (R00783, EC 1.7.2.1). Catalysed by nitrite reductase (NO-forming): aniA (A0O31_00427). Alternatively: Nitric oxide + H2O + Oxidized azurin <=> Nitrite + Reduced azurin + H+ (R00785, EC 1.7.2.1). Catalysed by nitrite reductase (NO-forming): aniA.
3. Nitric oxide <=> Nitrous oxide. Reaction R00294. No gene is listed for this step.
4. Nitrous oxide <=> Nitrogen. Reaction R02804. No gene is listed for this step.

## Homoprotocatechuate degradation, homoprotocatechuate => 2-oxohept-3-enedioate (module M00533, partly present)
1. 3,4-Dihydroxyphenylacetate <=> 2-Hydroxy-5-carboxymethylmuconate semialdehyde. Reaction R03303. No gene is listed for this step.
2. 2-Hydroxy-5-carboxymethylmuconate semialdehyde <=> 5-Carboxymethyl-2-hydroxymuconate. 2-Hydroxy-5-carboxymethylmuconate semialdehyde + NAD+ + H2O <=> 5-Carboxymethyl-2-hydroxymuconate + NADH + H+ (R04418, EC 1.2.1.60). Catalysed by 5-carboxymethyl-2-hydroxymuconic-semialdehyde dehydrogenase: A0O31_00120.
3. 5-Carboxymethyl-2-hydroxymuconate <=> 5-Carboxy-2-oxohept-3-enedioate. Reaction R04379. No gene is listed for this step.
4. 5-Carboxy-2-oxohept-3-enedioate <=> 2-Hydroxyhepta-2,4-dienedioate. 5-Carboxy-2-oxohept-3-enedioate <=> 2-Hydroxyhepta-2,4-dienedioate + CO2 (R04380, EC 4.1.1.68). Catalysed by 5-oxopent-3-ene-1,2,5-tricarboxylate decarboxylase / 2-hydroxyhepta-2,4-diene-1,7-dioate isomerase: A0O31_00121.
5. 2-Hydroxyhepta-2,4-dienedioate <=> 2-Oxohept-3-enedioate. 2-Oxohept-3-enedioate <=> 2-Hydroxyhepta-2,4-dienedioate (R04134, EC 5.3.3.-). Catalysed by 5-oxopent-3-ene-1,2,5-tricarboxylate decarboxylase / 2-hydroxyhepta-2,4-diene-1,7-dioate isomerase: A0O31_00121.

## Isoleucine biosynthesis, pyruvate => 2-oxobutanoate (module M00535, partly present)
1. Pyruvate <=> (R)-2-Methylmalate. Reaction R07399. No gene is listed for this step.
2. (R)-2-Methylmalate <=> 2-Methylmaleate. (R)-2-Methylmalate <=> 2-Methylmaleate + H2O (R03896, EC 4.2.1.35). Catalysed by 3-isopropylmalate/(R)-2-methylmalate dehydratase large subunit: A0O31_01761; 3-isopropylmalate/(R)-2-methylmalate dehydratase small subunit: leuD.
3. 2-Methylmaleate <=> D-erythro-3-Methylmalate. 2-Methylmaleate + H2O <=> D-erythro-3-Methylmalate (R03898, EC 4.2.1.35). Catalysed by 3-isopropylmalate/(R)-2-methylmalate dehydratase large subunit: A0O31_01761; 3-isopropylmalate/(R)-2-methylmalate dehydratase small subunit: leuD.
4. D-erythro-3-Methylmalate <=> 2-Oxobutanoate. 2-Oxobutanoate + CO2 + NADH + H+ <=> D-erythro-3-Methylmalate + NAD+ (R00994, EC 1.1.1.85). Catalysed by 3-isopropylmalate dehydrogenase: A0O31_01759.

## Pantothenate biosynthesis, 2-oxoisovalerate/spermine => pantothenate (module M00913, partly present)
1. 3-Methyl-2-oxobutanoic acid <=> 2-Dehydropantoate. 5,10-Methylenetetrahydrofolate + 3-Methyl-2-oxobutanoic acid + H2O <=> Tetrahydrofolate + 2-Dehydropantoate (R01226, EC 2.1.2.11). Catalysed by 3-methyl-2-oxobutanoate hydroxymethyltransferase: panB (A0O31_01582).
2. 2-Dehydropantoate <=> (R)-Pantoate. Reaction R02472. No gene is listed for this step.
3. New starting compound: Spermine <=> 3-Aminopropanal. Reaction R09076. No gene is listed for this step.
4. 3-Aminopropanal <=> beta-Alanine. 3-Aminopropanal + NAD+ + H2O <=> beta-Alanine + NADH + H+ (R00904, EC 1.2.1.3). Catalysed by aldehyde dehydrogenase (NAD+): A0O31_02243.
5. (R)-Pantoate + beta-Alanine <=> Pantothenate. ATP + (R)-Pantoate + beta-Alanine <=> AMP + Diphosphate + Pantothenate (R02473, EC 6.3.2.1). Catalysed by pantoate--beta-alanine ligase: panC (A0O31_01317).

## Thiamine salvage pathway, HMP/HET => TMP (module M00899, partly present)
1. 5-(2-Hydroxyethyl)-4-methylthiazole <=> 4-Methyl-5-(2-phosphooxyethyl)thiazole. Reaction R04448. No gene is listed for this step.
2. New starting compound: 4-Amino-5-hydroxymethyl-2-methylpyrimidine <=> 4-Amino-2-methyl-5-(phosphooxymethyl)pyrimidine. ATP + 4-Amino-5-hydroxymethyl-2-methylpyrimidine <=> ADP + 4-Amino-2-methyl-5-(phosphooxymethyl)pyrimidine (R03471, EC 2.7.1.49). Catalysed by hydroxymethylpyrimidine/phosphomethylpyrimidine kinase: A0O31_01836.
3. 4-Amino-2-methyl-5-(phosphooxymethyl)pyrimidine <=> 4-Amino-5-hydroxymethyl-2-methylpyrimidine diphosphate. Reaction R04509 (A0O31_01836), as in step 7 of module M00895.
4. 4-Amino-5-hydroxymethyl-2-methylpyrimidine diphosphate + 4-Methyl-5-(2-phosphooxyethyl)thiazole <=> Thiamin monophosphate. 4-Amino-5-hydroxymethyl-2-methylpyrimidine diphosphate + 4-Methyl-5-(2-phosphooxyethyl)thiazole <=> Diphosphate + Thiamin monophosphate (R03223, EC 2.5.1.3). Catalysed by thiamine-phosphate pyrophosphorylase: A0O31_01831.

## Serine biosynthesis, glycerate-3P => serine (module M00020, partly present)
1. 3-Phospho-D-glycerate <=> 3-Phosphonooxypyruvate. 3-Phospho-D-glycerate + NAD+ <=> 3-Phosphonooxypyruvate + NADH + H+ (R01513, EC 1.1.1.95). Catalysed by D-3-phosphoglycerate dehydrogenase / 2-oxoglutarate reductase: A0O31_00131.
2. 3-Phosphonooxypyruvate <=> O-Phospho-L-serine. Reaction R04173. No gene is listed for this step.
3. O-Phospho-L-serine <=> L-Serine. O-Phospho-L-serine + H2O <=> L-Serine + Orthophosphate (R00582, EC 3.1.3.3). Catalysed by phosphoserine phosphatase: A0O31_00816.

## Propanoyl-CoA metabolism, propanoyl-CoA => succinyl-CoA (module M00741, partly present)
1. Propanoyl-CoA <=> (S)-Methylmalonyl-CoA. Reaction R01859. No gene is listed for this step.
2. (S)-Methylmalonyl-CoA <=> (R)-Methylmalonyl-CoA. (R)-Methylmalonyl-CoA <=> (S)-Methylmalonyl-CoA (R02765, EC 5.1.99.1). Catalysed by methylmalonyl-CoA/ethylmalonyl-CoA epimerase: A0O31_01407.
3. (R)-Methylmalonyl-CoA <=> Succinyl-CoA (R00833, EC 5.4.99.2). Catalysed by methylmalonyl-CoA mutase, N-terminal domain: A0O31_00247, A0O31_01745; methylmalonyl-CoA mutase, C-terminal domain: A0O31_00248.

## Guanine ribonucleotide degradation, GMP => Urate (module M00959, partly present)
1. GMP <=> Guanosine. GMP + H2O <=> Guanosine + Orthophosphate (R01227, EC 3.1.3.5). Catalysed by 5'/3'-nucleotidase: A0O31_01126, A0O31_02373; 5'-nucleotidase / UDP-sugar diphosphatase: A0O31_00697.
2. Guanosine <=> Guanine. Guanosine + Orthophosphate <=> Guanine + alpha-D-Ribose 1-phosphate (R02147, EC 2.4.2.1). Catalysed by purine-nucleoside phosphorylase: A0O31_00486; purine-nucleoside phosphorylase: A0O31_01917; purine-nucleoside/S-methyl-5'-thioadenosine phosphorylase / adenosine deaminase: yfiH.
3. Guanine <=> Xanthine. Reaction R01676. No gene is listed for this step.
4. Xanthine <=> Urate. Reaction R02103 or R02107. No gene is listed for this step.

## Zeaxanthin biosynthesis, lycopene => beta-carotene => zeaxanthin (module M01045, partly present)
1. Lycopene <=> gamma-Carotene. Reaction R05341. No gene is listed for this step.
2. gamma-Carotene <=> beta-Carotene. Reaction R03824. No gene is listed for this step.
3. beta-Carotene => beta-Cryptoxanthin. beta-Carotene + 2 Reduced ferredoxin + H+ + Oxygen <=> beta-Cryptoxanthin + 2 Oxidized ferredoxin + H2O (R07558, EC 1.14.15.24). Catalysed by beta-carotene 3-hydroxylase: A0O31_02533.
4. beta-Cryptoxanthin => Zeaxanthin. beta-Cryptoxanthin + 2 Reduced ferredoxin + H+ + Oxygen <=> Zeaxanthin + 2 Oxidized ferredoxin + H2O (R07559, EC 1.14.15.24). Catalysed by beta-carotene 3-hydroxylase: A0O31_02533.

## Further reactions
* Acetoacetyl-[acp] <=> (3R)-3-Hydroxybutanoyl-[acyl-carrier protein]. (3R)-3-Hydroxybutanoyl-[acyl-carrier protein] + NADP+ <=> Acetoacetyl-[acp] + NADPH + H+ (R04533, EC 1.1.1.100). Catalysed by 3-oxoacyl-[acyl-carrier protein] reductase: A0O31_00070, A0O31_00527, A0O31_01590, A0O31_02073.
* (3R)-3-Hydroxybutanoyl-[acyl-carrier protein] <=> But-2-enoyl-[acyl-carrier protein]. (3R)-3-Hydroxybutanoyl-[acyl-carrier protein] <=> But-2-enoyl-[acyl-carrier protein] + H2O (R04428, EC 4.2.1.59). Catalysed by 3-hydroxyacyl-[acyl-carrier-protein] dehydratase: fabZ.
* But-2-enoyl-[acyl-carrier protein] <=> Butyryl-[acp]. Butyryl-[acp] + NAD+ <=> But-2-enoyl-[acyl-carrier protein] + NADH + H+ (R04429, EC 1.3.1.9). Catalysed by enoyl-[acyl-carrier protein] reductase I: A0O31_00963.
* But-2-enoyl-[acyl-carrier protein] <=> Butyryl-[acp]. Butyryl-[acp] + NADP+ <=> But-2-enoyl-[acyl-carrier protein] + NADPH + H+ (R04430, EC 1.3.1.10). Catalysed by enoyl-[acyl-carrier protein] reductase I: A0O31_00963.
* 3-Oxohexanoyl-[acp] <=> (3R)-3-Hydroxyhexanoyl-[acyl-carrier protein]. (3R)-3-Hydroxyhexanoyl-[acyl-carrier protein] + NADP+ <=> 3-Oxohexanoyl-[acp] + NADPH + H+ (R04953, EC 1.1.1.100). Catalysed by 3-oxoacyl-[acyl-carrier protein] reductase: A0O31_00070, A0O31_00527, A0O31_01590, A0O31_02073.
* (3R)-3-Hydroxyhexanoyl-[acyl-carrier protein] <=> trans-Hex-2-enoyl-[acp]. (3R)-3-Hydroxyhexanoyl-[acyl-carrier protein] <=> trans-Hex-2-enoyl-[acp] + H2O (R04954, EC 4.2.1.59). Catalysed by 3-hydroxyacyl-[acyl-carrier-protein] dehydratase: fabZ.
* trans-Hex-2-enoyl-[acp] <=> Hexanoyl-[acp]. Hexanoyl-[acp] + NAD+ <=> trans-Hex-2-enoyl-[acp] + NADH + H+ (R04955, EC 1.3.1.9). Catalysed by enoyl-[acyl-carrier protein] reductase I: A0O31_00963.
* trans-Hex-2-enoyl-[acp] <=> Hexanoyl-[acp]. Hexanoyl-[acp] + NADP+ <=> trans-Hex-2-enoyl-[acp] + NADPH + H+ (R04956, EC 1.3.1.10). Catalysed by enoyl-[acyl-carrier protein] reductase I: A0O31_00963.
* 3-Oxooctanoyl-[acp] <=> (3R)-3-Hydroxyoctanoyl-[acyl-carrier protein]. (3R)-3-Hydroxyoctanoyl-[acyl-carrier protein] + NADP+ <=> 3-Oxooctanoyl-[acp] + NADPH + H+ (R04536, EC 1.1.1.100). Catalysed by 3-oxoacyl-[acyl-carrier protein] reductase: A0O31_00070, A0O31_00527, A0O31_01590, A0O31_02073.
* (3R)-3-Hydroxyoctanoyl-[acyl-carrier protein] <=> trans-Oct-2-enoyl-[acp]. (3R)-3-Hydroxyoctanoyl-[acyl-carrier protein] <=> trans-Oct-2-enoyl-[acp] + H2O (R04537, EC 4.2.1.59). Catalysed by 3-hydroxyacyl-[acyl-carrier-protein] dehydratase: fabZ.
* trans-Oct-2-enoyl-[acp] <=> Octanoyl-[acp]. Octanoyl-[acp] + NAD+ <=> trans-Oct-2-enoyl-[acp] + NADH + H+ (R04958, EC 1.3.1.9). Catalysed by enoyl-[acyl-carrier protein] reductase I: A0O31_00963.
* trans-Oct-2-enoyl-[acp] <=> Octanoyl-[acp]. Octanoyl-[acp] + NADP+ <=> trans-Oct-2-enoyl-[acp] + NADPH + H+ (R04959, EC 1.3.1.10). Catalysed by enoyl-[acyl-carrier protein] reductase I: A0O31_00963.
* 3-Oxodecanoyl-[acp] <=> (3R)-3-Hydroxydecanoyl-[acyl-carrier protein]. (3R)-3-Hydroxydecanoyl-[acyl-carrier protein] + NADP+ <=> 3-Oxodecanoyl-[acp] + NADPH (R04534, EC 1.1.1.100). Catalysed by 3-oxoacyl-[acyl-carrier protein] reductase: A0O31_00070, A0O31_00527, A0O31_01590, A0O31_02073.
* (3R)-3-Hydroxydecanoyl-[acyl-carrier protein] <=> trans-Dec-2-enoyl-[acp]. (3R)-3-Hydroxydecanoyl-[acyl-carrier protein] <=> trans-Dec-2-enoyl-[acp] + H2O (R04535, EC 4.2.1.59). Catalysed by 3-hydroxyacyl-[acyl-carrier-protein] dehydratase: fabZ.
* trans-Dec-2-enoyl-[acp] <=> Decanoyl-[acp]. Decanoyl-[acp] + NAD+ <=> trans-Dec-2-enoyl-[acp] + NADH + H+ (R04961, EC 1.3.1.9). Catalysed by enoyl-[acyl-carrier protein] reductase I: A0O31_00963.
* trans-Dec-2-enoyl-[acp] <=> Decanoyl-[acp]. Decanoyl-[acp] + NADP+ <=> trans-Dec-2-enoyl-[acp] + NADPH + H+ (R04962, EC 1.3.1.10). Catalysed by enoyl-[acyl-carrier protein] reductase I: A0O31_00963.
* 3-Oxododecanoyl-[acp] <=> (3R)-3-Hydroxydodecanoyl-[acyl-carrier protein]. (3R)-3-Hydroxydodecanoyl-[acyl-carrier protein] + NADP+ <=> 3-Oxododecanoyl-[acp] + NADPH + H+ (R04964, EC 1.1.1.100). Catalysed by 3-oxoacyl-[acyl-carrier protein] reductase: A0O31_00070, A0O31_00527, A0O31_01590, A0O31_02073.
* (3R)-3-Hydroxydodecanoyl-[acyl-carrier protein] <=> trans-Dodec-2-enoyl-[acp]. (3R)-3-Hydroxydodecanoyl-[acyl-carrier protein] <=> trans-Dodec-2-enoyl-[acp] + H2O (R04965, EC 4.2.1.59). Catalysed by 3-hydroxyacyl-[acyl-carrier-protein] dehydratase: fabZ.
* trans-Dodec-2-enoyl-[acp] <=> Dodecanoyl-[acyl-carrier protein]. Dodecanoyl-[acyl-carrier protein] + NAD+ <=> trans-Dodec-2-enoyl-[acp] + NADH + H+ (R04724, EC 1.3.1.9). Catalysed by enoyl-[acyl-carrier protein] reductase I: A0O31_00963.
* trans-Dodec-2-enoyl-[acp] <=> Dodecanoyl-[acyl-carrier protein]. Dodecanoyl-[acyl-carrier protein] + NADP+ <=> trans-Dodec-2-enoyl-[acp] + NADPH + H+ (R04725, EC 1.3.1.10). Catalysed by enoyl-[acyl-carrier protein] reductase I: A0O31_00963.
* 3-Oxotetradecanoyl-[acp] <=> (3R)-3-Hydroxytetradecanoyl-[acyl-carrier protein]. (3R)-3-Hydroxytetradecanoyl-[acyl-carrier protein] + NADP+ <=> 3-Oxotetradecanoyl-[acp] + NADPH + H+ (R04566, EC 1.1.1.100). Catalysed by 3-oxoacyl-[acyl-carrier protein] reductase: A0O31_00070, A0O31_00527, A0O31_01590, A0O31_02073.
* (3R)-3-Hydroxytetradecanoyl-[acyl-carrier protein] <=> trans-Tetradec-2-enoyl-[acp]. (3R)-3-Hydroxytetradecanoyl-[acyl-carrier protein] <=> trans-Tetradec-2-enoyl-[acp] + H2O (R04568, EC 4.2.1.59). Catalysed by 3-hydroxyacyl-[acyl-carrier-protein] dehydratase: fabZ.
* trans-Tetradec-2-enoyl-[acp] <=> Tetradecanoyl-[acp]. Tetradecanoyl-[acp] + NAD+ <=> trans-Tetradec-2-enoyl-[acp] + NADH + H+ (R04966, EC 1.3.1.9). Catalysed by enoyl-[acyl-carrier protein] reductase I: A0O31_00963.
* trans-Tetradec-2-enoyl-[acp] <=> Tetradecanoyl-[acp]. Tetradecanoyl-[acp] + NADP+ <=> trans-Tetradec-2-enoyl-[acp] + NADPH + H+ (R04967, EC 1.3.1.10). Catalysed by enoyl-[acyl-carrier protein] reductase I: A0O31_00963.
* 3-Oxohexadecanoyl-[acp] <=> (3R)-3-Hydroxypalmitoyl-[acyl-carrier protein]. (3R)-3-Hydroxypalmitoyl-[acyl-carrier protein] + NADP+ <=> 3-Oxohexadecanoyl-[acp] + NADPH + H+ (R04543, EC 1.1.1.100). Catalysed by 3-oxoacyl-[acyl-carrier protein] reductase: A0O31_00070, A0O31_00527, A0O31_01590, A0O31_02073.
* (3R)-3-Hydroxypalmitoyl-[acyl-carrier protein] <=> trans-Hexadec-2-enoyl-[acp]. (3R)-3-Hydroxypalmitoyl-[acyl-carrier protein] <=> trans-Hexadec-2-enoyl-[acp] + H2O (R04544, EC 4.2.1.59). Catalysed by 3-hydroxyacyl-[acyl-carrier-protein] dehydratase: fabZ.
* trans-Hexadec-2-enoyl-[acp] <=> Hexadecanoyl-[acp]. Hexadecanoyl-[acp] + NAD+ <=> trans-Hexadec-2-enoyl-[acp] + NADH + H+ (R04969, EC 1.3.1.9). Catalysed by enoyl-[acyl-carrier protein] reductase I: A0O31_00963.
* trans-Hexadec-2-enoyl-[acp] <=> Hexadecanoyl-[acp]. Hexadecanoyl-[acp] + NADP+ <=> trans-Hexadec-2-enoyl-[acp] + NADPH + H+ (R04970, EC 1.3.1.10). Catalysed by enoyl-[acyl-carrier protein] reductase I: A0O31_00963.
* 3-Oxo-OPC8-CoA <=> OPC6-CoA. OPC6-CoA + Acetyl-CoA <=> CoA + 3-Oxo-OPC8-CoA (R07891, EC 2.3.1.16). Catalysed by acetyl-CoA acyltransferase: A0O31_00290, A0O31_02255.
* 3-Oxo-OPC6-CoA <=> OPC4-CoA. OPC4-CoA + Acetyl-CoA <=> CoA + 3-Oxo-OPC6-CoA (R07895, EC 2.3.1.16). Catalysed by acetyl-CoA acyltransferase: A0O31_00290, A0O31_02255.
* 3-Oxo-OPC4-CoA <=> (+)-7-Isojasmonic acid CoA. (+)-7-Isojasmonic acid CoA + Acetyl-CoA <=> CoA + 3-Oxo-OPC4-CoA (R07899, EC 2.3.1.16). Catalysed by acetyl-CoA acyltransferase: A0O31_00290, A0O31_02255.
* (R)-(Homo)2-citrate <=> cis-(Homo)2-aconitate. (R)-(Homo)2-citrate <=> cis-(Homo)2-aconitate + H2O (R10392, EC 4.2.1.114). Catalysed by methanogen homoaconitase large subunit: A0O31_00874; methanogen homoaconitase small subunit: A0O31_00873.
* cis-(Homo)2-aconitate <=> (-)-threo-Iso(homo)2-citrate. cis-(Homo)2-aconitate + H2O <=> (-)-threo-Iso(homo)2-citrate (R10393, EC 4.2.1.114). Catalysed by methanogen homoaconitase large subunit: A0O31_00874; methanogen homoaconitase small subunit: A0O31_00873.
* (R)-(Homo)2-citrate <=> (-)-threo-Iso(homo)2-citrate (R10391, EC 4.2.1.114). Catalysed by methanogen homoaconitase large subunit: A0O31_00874; methanogen homoaconitase small subunit: A0O31_00873.
* (R)-(Homo)3-citrate <=> cis-(Homo)3-aconitate. (R)-(Homo)3-citrate <=> cis-(Homo)3-aconitate + H2O (R10395, EC 4.2.1.114). Catalysed by methanogen homoaconitase large subunit: A0O31_00874; methanogen homoaconitase small subunit: A0O31_00873.
* cis-(Homo)3-aconitate <=> (-)-threo-Iso(homo)3-citrate. cis-(Homo)3-aconitate + H2O <=> (-)-threo-Iso(homo)3-citrate (R10396, EC 4.2.1.114). Catalysed by methanogen homoaconitase large subunit: A0O31_00874; methanogen homoaconitase small subunit: A0O31_00873.
* (R)-(Homo)3-citrate <=> (-)-threo-Iso(homo)3-citrate (R10394, EC 4.2.1.114). Catalysed by methanogen homoaconitase large subunit: A0O31_00874; methanogen homoaconitase small subunit: A0O31_00873.
* (2S)-Ethylmalonyl-CoA <=> (2R)-Ethylmalonyl-CoA (R09979, EC 5.1.99.1). Catalysed by methylmalonyl-CoA/ethylmalonyl-CoA epimerase: A0O31_01407.
* 2-Oxoglutarate <=> L-Glutamate. L-Glutamate + NADP+ + H2O <=> 2-Oxoglutarate + Ammonia + NADPH + H+ (R00248, EC 1.4.1.13, 1.4.1.3). Catalysed by glutamate dehydrogenase (NAD(P)+): A0O31_01495, A0O31_01496; glutamate synthase (NADPH) large chain: A0O31_00561.
* L-Methionine <=> S-Adenosyl-L-methionine. Orthophosphate + Diphosphate + S-Adenosyl-L-methionine <=> ATP + L-Methionine + H2O (R00177, EC 2.5.1.6). Catalysed by S-adenosylmethionine synthetase: A0O31_01032.
* 5'-Methylthioadenosine <=> S-Methyl-5-thio-D-ribose 1-phosphate. 5'-Methylthioadenosine + Orthophosphate <=> Adenine + S-Methyl-5-thio-D-ribose 1-phosphate (R01402, EC 2.4.2.28). Catalysed by purine-nucleoside/S-methyl-5'-thioadenosine phosphorylase / adenosine deaminase: yfiH.
* S-Methyl-5-thio-D-ribose 1-phosphate <=> S-Methyl-5-thio-D-ribulose 1-phosphate (R04420, EC 5.3.1.23). Catalysed by methylthioribose-1-phosphate isomerase: A0O31_00477.
* trans-Anhydromevalonate 5-phosphate <=> Isopentenyl phosphate. trans-Anhydromevalonate 5-phosphate <=> Isopentenyl phosphate + CO2 (R12895, EC 4.1.1.126). Catalysed by flavin prenyltransferase: A0O31_01377.
* Glutaryl-CoA <=> Crotonoyl-CoA. Glutaryl-CoA + Electron-transferring flavoprotein <=> Crotonoyl-CoA + Reduced electron-transferring flavoprotein + CO2 (R02488, EC 1.3.8.6). Catalysed by glutaryl-CoA dehydrogenase: A0O31_01949.
* (1R,6R)-6-Hydroxy-2-succinylcyclohexa-2,4-diene-1-carboxylate <=> 2-Succinylbenzoate. 2-Succinylbenzoate + H2O <=> (1R,6R)-6-Hydroxy-2-succinylcyclohexa-2,4-diene-1-carboxylate (R04031, EC 4.2.1.113). Catalysed by o-succinylbenzoate synthase: A0O31_02228.
* 1,4-Dihydroxy-2-naphthoyl-CoA <=> 1,4-Dihydroxy-2-naphthoate. 1,4-Dihydroxy-2-naphthoyl-CoA + H2O <=> 1,4-Dihydroxy-2-naphthoate + CoA (R07262, EC 3.1.2.28). Catalysed by 1,4-dihydroxy-2-naphthoyl-CoA hydrolase: A0O31_00508.
* L-2-Aminoadipate <=> 2-Oxoadipate. L-2-Aminoadipate + 2-Oxoglutarate <=> 2-Oxoadipate + L-Glutamate (R01939, EC 2.6.1.39). Catalysed by 2-aminoadipate transaminase: A0O31_01586.
* alpha-D-Glucose 6-phosphate <=> beta-D-Glucose 6-phosphate (R02739, EC 5.3.1.9). Catalysed by glucose-6-phosphate isomerase: A0O31_01112.
* Glycolate + Oxygen <=> Glyoxylate + Hydrogen peroxide (R00475, EC 1.1.3.15). Catalysed by glycolate dehydrogenase FAD-linked subunit: A0O31_01715; glycolate dehydrogenase iron-sulfur subunit: A0O31_01904.
* Glyoxylate + L-Glutamate <=> 2-Oxoglutarate + Glycine. Glycine + 2-Oxoglutarate <=> Glyoxylate + L-Glutamate (R00372, EC 2.6.1.44, 2.6.1.-). Catalysed by alanine-glyoxylate transaminase / serine-glyoxylate transaminase / serine-pyruvate transaminase: A0O31_01334; 2-aminoadipate transaminase: A0O31_01586.
* Glyoxylate <=> Glycine. L-Alanine + Glyoxylate <=> Pyruvate + Glycine (R00369, EC 2.6.1.44, 2.6.1.-). Catalysed by alanine-glyoxylate transaminase / serine-glyoxylate transaminase / serine-pyruvate transaminase: A0O31_01334; 2-aminoadipate transaminase: A0O31_01586.
* D-Ribulose 1-phosphate <=> Glycerone phosphate. D-Ribulose 1-phosphate <=> Glycerone phosphate + Glycolaldehyde (R12696, EC 4.1.2.17). Catalysed by L-fuculose-phosphate aldolase: A0O31_00605.
* Demethylmenaquinol <=> Menaquinol. Demethylmenaquinol + S-Adenosyl-L-methionine <=> Menaquinol + S-Adenosyl-L-homocysteine (R09736, EC 2.1.1.163). Catalysed by demethylmenaquinone methyltransferase / 2-methoxy-6-polyprenyl-1,4-benzoquinol methylase: A0O31_01046.
* 4-Hydroxy-3-polyprenylbenzoate <=> 2-Polyprenylphenol. 2-Polyprenylphenol + CO2 <=> 4-Hydroxy-3-polyprenylbenzoate (R04985, EC 4.1.1.98). Catalysed by 4-hydroxy-3-polyprenylbenzoate decarboxylase: A0O31_00883; flavin prenyltransferase: A0O31_01377.
* 2-Methoxy-6-all-trans-polyprenyl-1,4-benzoquinol <=> 5-Methoxy-2-methyl-3-(all-trans-polyprenyl)benzene-1,4-diol. S-Adenosyl-L-methionine + 2-Methoxy-6-all-trans-polyprenyl-1,4-benzoquinol <=> S-Adenosyl-L-homocysteine + 5-Methoxy-2-methyl-3-(all-trans-polyprenyl)benzene-1,4-diol (R09737, EC 2.1.1.201). Catalysed by demethylmenaquinone methyltransferase / 2-methoxy-6-polyprenyl-1,4-benzoquinol methylase: A0O31_01046.
* D-Xylulose <=> D-Xylulose 5-phosphate. ATP + D-Xylulose <=> ADP + D-Xylulose 5-phosphate (R01639, EC 2.7.1.17). Catalysed by xylulokinase: A0O31_02356.
* trans-Cinnamate <=> cis-3-(3-Carboxyethenyl)-3,5-cyclohexadiene-1,2-diol. trans-Cinnamate + Oxygen + NADH + H+ <=> cis-3-(3-Carboxyethenyl)-3,5-cyclohexadiene-1,2-diol + NAD+ (R06783, EC 1.14.12.19). Catalysed by 3-phenylpropionate/trans-cinnamate dioxygenase ferredoxin component: A0O31_01269.
* p-Tolualdehyde <=> Toluate. p-Tolualdehyde + NADP+ + H2O <=> Toluate + NADPH + H+ (R05289, EC 1.2.1.28). Catalysed by benzaldehyde dehydrogenase (NAD): A0O31_00082.
* 2-Methylbenzaldehyde <=> o-Toluate. 2-Methylbenzaldehyde + NADP+ + H2O <=> o-Toluate + NADPH + H+ (R05663, EC 1.2.1.28). Catalysed by benzaldehyde dehydrogenase (NAD): A0O31_00082.
* 3-Methylbenzaldehyde <=> m-Methylbenzoate. 3-Methylbenzaldehyde + NADP+ + H2O <=> m-Methylbenzoate + NADPH + H+ (R05664, EC 1.2.1.28). Catalysed by benzaldehyde dehydrogenase (NAD): A0O31_00082.
* (2S,3R)-3-Hydroxybutane-1,2,3-tricarboxylate <=> Succinate. (2S,3R)-3-Hydroxybutane-1,2,3-tricarboxylate <=> Pyruvate + Succinate (R00409, EC 4.1.3.30). Catalysed by isocitrate/methylisocitrate lyase: A0O31_01274.
* D-Fructose 6-phosphate <=> D-Mannose 6-phosphate. D-Mannose 6-phosphate <=> D-Fructose 6-phosphate (R00772, EC 5.3.1.8). Catalysed by mannose-6-phosphate isomerase: A0O31_00533.
* Anthraniloyl-CoA <=> 2-Methylquinolin-4-ol. Anthraniloyl-CoA + 2 Malonyl-CoA <=> 2-Methylquinolin-4-ol + 3 CO2 + 3 CoA (R12049, EC 2.3.1.-). Catalysed by acyl carrier protein: acpP (A0O31_01589).
* Indoleglycerol phosphate <=> Indole. Indoleglycerol phosphate <=> Indole + D-Glyceraldehyde 3-phosphate (R02340, EC 4.2.1.20). Catalysed by tryptophan synthase alpha chain: trpA; tryptophan synthase beta chain: A0O31_00461.
* Acetate <=> Acetyl-CoA. ATP + Acetate + CoA <=> AMP + Diphosphate + Acetyl-CoA (R00235, EC 6.2.1.1). Catalysed by acetyl-CoA synthetase: A0O31_00325, A0O31_01743.
* 2-Aminomuconate semialdehyde <=> 2-Aminomuconate. 2-Aminomuconate semialdehyde + NAD+ + H2O <=> 2-Aminomuconate + H+ + NADH (R03889, EC 1.2.1.32). Catalysed by aminomuconate-semialdehyde/2-hydroxymuconate-6-semialdehyde dehydrogenase: A0O31_00089.
* 5,10-Methylenetetrahydrofolate <=> 5-Methyltetrahydrofolate. 5-Methyltetrahydrofolate + NAD+ <=> 5,10-Methylenetetrahydrofolate + NADH + H+ (R07168, EC 1.5.1.54). Catalysed by methylenetetrahydrofolate reductase (NADH): A0O31_01362.
* Cadaverine <=> 5-Aminopentanal. Cadaverine + 2-Oxoglutarate <=> 5-Aminopentanal + L-Glutamate (R12214, EC 2.6.1.82). Catalysed by putrescine aminotransferase: A0O31_00225.
* Thiamin monophosphate <=> Thiamine. Thiamin monophosphate + H2O <=> Thiamine + Orthophosphate (R02135, EC 3.1.3.1). Catalysed by alkaline phosphatase: A0O31_02518.
* Thiamine <=> Thiamin diphosphate. ATP + Thiamine <=> AMP + Thiamin diphosphate (R00619, EC 2.7.6.2). Catalysed by thiamine pyrophosphokinase: A0O31_00647.
* 2-trans,6-trans-Farnesal <=> Farnesoic acid. 2-trans,6-trans-Farnesal + NAD+ + H2O <=> Farnesoic acid + NADH + H+ (R08146, EC 1.2.1.3). Catalysed by aldehyde dehydrogenase (NAD+): A0O31_02243.
* S-Ribosyl-L-homocysteine <=> L-Homocysteine. S-Ribosyl-L-homocysteine <=> (S)-4,5-Dihydroxypentane-2,3-dione + L-Homocysteine (R01291, EC 4.4.1.21). Catalysed by S-ribosylhomocysteine lyase: A0O31_01560.
* UDP-N-acetyl-alpha-D-glucosamine <=> UDP-N-acetyl-3-(1-carboxyvinyl)-D-glucosamine. Phosphoenolpyruvate + UDP-N-acetyl-alpha-D-glucosamine <=> UDP-N-acetyl-3-(1-carboxyvinyl)-D-glucosamine + Orthophosphate (R00660, EC 2.5.1.7). Catalysed by UDP-N-acetylglucosamine 1-carboxyvinyltransferase: A0O31_00572.
* Ammonia <=> L-Glutamine. ATP + L-Glutamate + Ammonia <=> ADP + Orthophosphate + L-Glutamine (R00253, EC 6.3.1.2). Catalysed by glutamine synthetase: A0O31_00698.
* (2R)-O-Phospho-3-sulfolactate <=> (2R)-3-Sulfolactate. (2R)-O-Phospho-3-sulfolactate + H2O <=> (2R)-3-Sulfolactate + Orthophosphate (R05789, EC 3.1.3.71). Catalysed by 2-phosphosulfolactate phosphatase: A0O31_01914.
* (2R)-3-Sulfolactate <=> 3-Sulfopyruvate. (2R)-3-Sulfolactate + NAD+ <=> 3-Sulfopyruvate + NADH + H+ (R07136, EC 1.1.1.37). Catalysed by malate dehydrogenase: A0O31_01698.
* L-Arginine <=> L-Ornithine + Urea. L-Arginine + H2O <=> L-Ornithine + Urea (R00551, EC 3.5.3.1). Catalysed by arginase: A0O31_01594.
* D-Glyceraldehyde <=> D-Glycerate. D-Glyceraldehyde + H2O + Oxidized ferredoxin <=> D-Glycerate + H+ + Reduced ferredoxin (R08571, EC 1.2.7.5). Catalysed by aldehyde:ferredoxin oxidoreductase: A0O31_00320, A0O31_00979, A0O31_01810.
* 3-Oxopropanoate <=> Acetyl-CoA. 3-Oxopropanoate + CoA + NAD+ <=> Acetyl-CoA + CO2 + NADH + H+ (R00705, EC 1.2.1.18, 1.2.1.27). Catalysed by malonate-semialdehyde dehydrogenase (acetylating) / methylmalonate-semialdehyde dehydrogenase: A0O31_02340.
* 3-Oxopropanoate <=> Acetyl-CoA. 3-Oxopropanoate + CoA + NADP+ <=> Acetyl-CoA + CO2 + NADPH + H+ (R00706, EC 1.2.1.18). Catalysed by malonate-semialdehyde dehydrogenase (acetylating) / methylmalonate-semialdehyde dehydrogenase: A0O31_02340.
* O-Phospho-L-homoserine <=> L-Threonine. O-Phospho-L-homoserine + H2O <=> L-Threonine + Orthophosphate (R01466, EC 4.2.3.1). Catalysed by threonine synthase: A0O31_01893.
* Reduced FMN <=> FMN. Reduced FMN + NAD+ <=> FMN + NADH + H+ (R05705, EC 1.5.1.36). Catalysed by flavin reductase (NADH): A0O31_00118.
* Acetoacetate <=> (R)-3-Hydroxybutanoate. (R)-3-Hydroxybutanoate + NAD+ <=> Acetoacetate + NADH + H+ (R01361, EC 1.1.1.30). Catalysed by 3-hydroxybutyrate dehydrogenase: A0O31_00264.
* L-Serine <=> Pyruvate. L-Serine <=> Pyruvate + Ammonia (R00220, EC 4.3.1.17). Catalysed by L-serine dehydratase: A0O31_00265, A0O31_00295.
* D-Glucose 1-phosphate <=> dTDP-glucose. dTTP + D-Glucose 1-phosphate <=> Diphosphate + dTDP-glucose (R02328, EC 2.7.7.24). Catalysed by glucose-1-phosphate thymidylyltransferase: A0O31_00914.
* Decaprenol phosphate + UDP-N-acetyl-D-glucosamine <=> GlcNAc-pyrophosphoryldecaprenol. UDP-N-acetyl-D-glucosamine + Decaprenol phosphate <=> UMP + GlcNAc-pyrophosphoryldecaprenol (R12075, EC 2.7.8.35). Catalysed by UDP-GlcNAc:undecaprenyl-phosphate/decaprenyl-phosphate GlcNAc-1-phosphate transferase: A0O31_00681.
* 1D-myo-Inositol 3-phosphate <=> myo-Inositol. 1D-myo-Inositol 3-phosphate + H2O <=> myo-Inositol + Orthophosphate (R01187, EC 3.1.3.25). Catalysed by myo-inositol-1(or 4)-monophosphatase: A0O31_00757.
* N4-Acetylaminobutanal <=> 4-Acetamidobutanoate. N4-Acetylaminobutanal + NAD+ + H2O <=> 4-Acetamidobutanoate + NADH + H+ (R05050, EC 1.2.1.3). Catalysed by aldehyde dehydrogenase (NAD+): A0O31_02243.
* alpha-D-Galactose 1-phosphate + UDP-glucose <=> UDP-alpha-D-galactose + D-Glucose 1-phosphate. UDP-glucose + alpha-D-Galactose 1-phosphate <=> D-Glucose 1-phosphate + UDP-alpha-D-galactose (R00955, EC 2.7.7.12). Catalysed by UDPglucose--hexose-1-phosphate uridylyltransferase: A0O31_01575.
* 1-Acyl-sn-glycerol 3-phosphate <=> Phosphatidate. Phosphatidate + CoA <=> 1-Acyl-sn-glycerol 3-phosphate + Acyl-CoA (R02241, EC 2.3.1.51). Catalysed by 1-acyl-sn-glycerol-3-phosphate acyltransferase: A0O31_00536, A0O31_02535.
* 2,5-Dioxopentanoate <=> 2-Oxoglutarate. 2,5-Dioxopentanoate + NADP+ + H2O <=> 2-Oxoglutarate + NADPH + H+ (R00264, EC 1.2.1.3). Catalysed by aldehyde dehydrogenase (NAD+): A0O31_02243.
* (S)-1-Pyrroline-5-carboxylate <=> L-Proline. L-Proline + NAD+ <=> (S)-1-Pyrroline-5-carboxylate + NADH + H+ (R01248, EC 1.5.1.2). Catalysed by pyrroline-5-carboxylate reductase: A0O31_00379.
* 4-Aminobutanoate <=> Succinate semialdehyde. 4-Aminobutanoate + 2-Oxoglutarate <=> Succinate semialdehyde + L-Glutamate (R01648, EC 2.6.1.19). Catalysed by 4-aminobutyrate aminotransferase: A0O31_00139.
* Benzaldehyde <=> Benzoate. Benzaldehyde + NAD+ + H2O <=> Benzoate + NADH + H+ (R01419, EC 1.2.1.28). Catalysed by benzaldehyde dehydrogenase (NAD): A0O31_00082.
* Phosphatidate <=> CDP-diacylglycerol. CTP + Phosphatidate <=> Diphosphate + CDP-diacylglycerol (R01799, EC 2.7.7.41). Catalysed by phosphatidate cytidylyltransferase: A0O31_00374.
* Fe-coproporphyrin III <=> Heme. Fe-coproporphyrin III + 2 S-Adenosyl-L-methionine <=> Heme + 2 CO2 + 2 5'-Deoxyadenosine + 2 L-Methionine (R12002, EC 1.3.98.6). Catalysed by AdoMet-dependent heme synthase: A0O31_00426, mftC (A0O31_01140).
* L-Arogenate <=> L-Phenylalanine. L-Arogenate <=> L-Phenylalanine + H2O + CO2 (R00691, EC 4.2.1.51). Catalysed by prephenate dehydratase: A0O31_00471.
* UDP-glucuronate <=> UDP-D-xylose. UDP-glucuronate <=> UDP-D-xylose + CO2 (R01384, EC 4.1.1.35). Catalysed by UDP-glucuronate decarboxylase: A0O31_00166.
* O-Acetyl-L-serine + Hydrogen sulfide <=> L-Cysteine. O-Acetyl-L-serine + Hydrogen sulfide <=> L-Cysteine + Acetate (R00897, EC 2.5.1.47). Catalysed by cysteine synthase: A0O31_01129.
* Nitrate <=> Nitrite. Nitrate + Hydroquinone <=> Nitrite + Quinone + H2O (R09497, EC 1.7.5.1). Catalysed by nitrate reductase / nitrite oxidoreductase, alpha subunit: A0O31_00416; nitrate reductase / nitrite oxidoreductase, beta subunit: narH; nitrate reductase gamma subunit: narI.
* Starch <=> D-Glucose 1-phosphate. Starch + Orthophosphate <=> Amylose + D-Glucose 1-phosphate (R02111, EC 2.4.1.1). Catalysed by glycogen phosphorylase: A0O31_02037.
* UDP-N-acetyl-alpha-D-glucosamine <=> UDP-N-acetyl-D-mannosamine (R00420, EC 5.1.3.14). Catalysed by UDP-N-acetylglucosamine 2-epimerase (non-hydrolysing): A0O31_00682.
* Hexadecanoic acid <=> Palmitoyl-CoA. ATP + Hexadecanoic acid + CoA <=> AMP + Palmitoyl-CoA + Diphosphate (R01280, EC 6.2.1.3). Catalysed by long-chain-fatty-acid---CoA ligase: A0O31_00063, A0O31_00216, A0O31_01780, A0O31_01789, A0O31_02249.
* Ubiquinone + NADH + H+ => Ubiquinol + NAD+. Ubiquinone + NADH + H+ + 4 H+ <=> Ubiquinol + NAD+ + 4 H+ (R11945, EC 7.1.1.2). Catalysed by NADH-quinone oxidoreductase subunit A: A0O31_01609; NADH-quinone oxidoreductase subunit B: A0O31_01608; NADH-quinone oxidoreductase subunit C: A0O31_01607; NADH-quinone oxidoreductase subunit D: A0O31_01606; NADH-quinone oxidoreductase subunit E: A0O31_01605; NADH-quinone oxidoreductase subunit F: A0O31_01604; NADH-quinone oxidoreductase subunit G: A0O31_01603; NADH-quinone oxidoreductase subunit H: A0O31_01602; NADH-quinone oxidoreductase subunit I: A0O31_01601; NADH-quinone oxidoreductase subunit J: A0O31_01600; NADH-quinone oxidoreductase subunit K: A0O31_01599; NADH-quinone oxidoreductase subunit L: A0O31_01598; NADH-quinone oxidoreductase subunit M: A0O31_01597; NADH-quinone oxidoreductase subunit N: A0O31_01596; bidirectional [NiFe] hydrogenase diaphorase subunit: A0O31_00024.
* D-Ribose 5-phosphate <=> 5-Phospho-alpha-D-ribose 1-diphosphate. ATP + D-Ribose 5-phosphate <=> AMP + 5-Phospho-alpha-D-ribose 1-diphosphate (R01049, EC 2.7.6.1). Catalysed by ribose-phosphate pyrophosphokinase: A0O31_01027, A0O31_01562.
* Thiosulfate <=> Sulfate. Thiosulfate + 5 H2O + 8 Ferricytochrome c <=> 2 Sulfate + 8 Ferrocytochrome c + 10 H+ (R10151). Catalysed by L-cysteine S-thiosulfotransferase: A0O31_00636, A0O31_00641; L-cysteine S-thiosulfotransferase: A0O31_00637; S-sulfosulfanyl-L-cysteine sulfohydrolase: A0O31_00638; sulfane dehydrogenase subunit SoxC: A0O31_00632; sulfur-oxidizing protein SoxY: A0O31_00643; sulfur-oxidizing protein SoxZ: A0O31_00642; S-disulfanyl-L-cysteine oxidoreductase SoxD: A0O31_00631.
